One subsystem of GCF_000010185_Fm (hariszaf/metabolic_toy_model), a genome-scale metabolic model of an organism or community that the file does not name: 3 reactions and 2 genes.
The model file names no subsystems; reactions are grouped by the subsystem or pathway that their identifiers have in BiGG, VMH, KEGG or MetaCyc, so a group may be only a fragment of its pathway.

1. 2-Oxogluterate dehydrogenase, EC 1.2.1.52, 1.2.4.2, 1.8.1.4, 2.3.1.61
   2-Oxoglutarate + CoA + NAD+ → CO2 + NADH + Succinyl-CoA  (cytosol)
   Genes: NC_010376_1_472

2. Citrate lyase, EC 4.1.3.6
   Citrate → Acetate + Oxaloacetate  (cytosol)

3. Fumarase, EC 4.2.1.2
   Fumarate + H2O ⇌ L-Malate  (cytosol)
   Genes: NC_010376_1_14

Genes: NC_010376_1_472, NC_010376_1_14

Subsystem: Citric Acid Cycle